starch degradation II in an organism or community that the file does not name
Subsystem of Fischerella-sp-NIES-3754 (paromita98/RECONSTRUCTION-OF-GENOME-SCALE-METABOLIC-MODEL), a genome-scale metabolic model of an organism or community that the file does not name. It holds 9 reactions and 5 genes.

- Maltose + Amylotriose ⇌ D-Glucose + Maltotetraose in the cytosol. Amylomaltase (maltotriose) (EC 2.4.1.25, 2.4.1.3), encoded by NZ_AP017305_1_5035191_5033674 or NZ_AP017305_1_5585558_5587036. MetaNetX MNXR95800.
- Maltose + Maltotetraose ⇌ D-Glucose + Maltopentaose in the cytosol. Amylomaltase (maltotetraose) (EC 2.4.1.25, 2.4.1.3), encoded by NZ_AP017305_1_5035191_5033674 or NZ_AP017305_1_5585558_5587036. MetaNetX MNXR95801.
- Maltose + Maltopentaose ⇌ D-Glucose + Maltohexaose in the cytosol. Amylomaltase (maltopentaose) (EC 2.4.1.25, 2.4.1.3), encoded by NZ_AP017305_1_5035191_5033674 or NZ_AP017305_1_5585558_5587036. MetaNetX MNXR95802.
- Maltose + Maltohexaose ⇌ D-Glucose + Maltoheptaose in the cytosol. Amylomaltase (maltohexaose) (EC 2.4.1.25, 2.4.1.3), encoded by NZ_AP017305_1_5035191_5033674 or NZ_AP017305_1_5585558_5587036. MetaNetX MNXR95803.
- Maltotridecaose-e0 + 6 H2O → D-Glucose + 6 Maltose in the extracellular space. alpha or beta glcosidase (acting on maltotridecaose) (EC 3.2.1.1), encoded by NZ_AP017305_1_1833585_1831876 or NZ_AP017305_1_5035318_5036946.
- 3 H2O + Maltooctaose-e0 → 4 Maltose in the extracellular space. alpha or beta glcosidase (acting on maltooctaose) (EC 3.2.1.1), encoded by NZ_AP017305_1_1833585_1831876 or NZ_AP017305_1_5035318_5036946.
- 2 H2O + Maltohexaose-e0 → 3 Maltose in the extracellular space. alpha or beta glcosidase (acting on maltohexose) (EC 3.2.1.1), encoded by NZ_AP017305_1_1833585_1831876 or NZ_AP017305_1_5035318_5036946.
- 5 H2O + Maltoundecaose-e0 → D-Glucose + 5 Maltose in the extracellular space. alpha or beta glcosidase (acting on maltoundecaose) (EC 3.2.1.1), encoded by NZ_AP017305_1_1833585_1831876 or NZ_AP017305_1_5035318_5036946.
- H2O + Glycogen → Maltose + Amylotriose in the extracellular space. debranching enzyme, glycogen α-1,6-glucanohydrolase (EC 3.2.1.68), encoded by NZ_AP017305_1_5039339_5041414.

Genes: NZ_AP017305_1_5035191_5033674, NZ_AP017305_1_5585558_5587036, NZ_AP017305_1_1833585_1831876, NZ_AP017305_1_5035318_5036946, NZ_AP017305_1_5039339_5041414